bin1 (pavan-kumar-s/community_modelling): ammonia oxidation II (anaerobic)
Organism: an organism or community that the file does not name
4 reactions and 1 gene.

1. nitric-oxide:ferricytochrome-c oxidoreductase (rxn00567_c0), EC 1.7.2.1, 1.9.3.2
   2 H+ [cytosol] + Cytochrome c2+ [cytosol] + Nitrite [extracellular space] -> Cytochrome c3+ [cytosol] + H2O [extracellular space] + NO [extracellular space]
   Genes: NODE_3_509936_511072

2. nitric-oxide:ferricytochrome-c2 oxidoreductase (rxn05889_c0), EC 1.7.2.1, 1.9.3.2
   2 H+ + Nitrite + Ferrocytochrome c2 -> H2O + NO + Ferricytochrome c2  (cytosol)
   Genes: NODE_3_509936_511072

3. nitric-oxide:oxidized azurin oxidoreductase (rxn05890_c0), EC 1.7.2.1, 1.9.3.2
   2 H+ + Nitrite + Reduced azurin -> H2O + NO + Oxidized azurin  (cytosol)
   Genes: NODE_3_509936_511072

4. Nitrite reductase (NO forming) (rxn90093_c0), EC 1.7.2.1, 1.9.3.2
   2 H+ + Nitrite + Cytochrome c2+ -> H2O + Cytochrome c3+ + NO  (cytosol)
   Genes: NODE_3_509936_511072